One subsystem of output_orthofinder_from_IAI1 (PaulineGHG/aucomana), a genome-scale metabolic model of an organism or community that the file does not name: 4 reactions and 5 genes.

reaction | equation | compartment | EC | gene rule | PMID
molybdopterin biosynthesis protein A | a reduced unknown two electron carrier + S-adenosyl-L-methionine + GTP => (8S)-3',8-cyclo-7,8-dihydroguanosine 5'-triphosphate + L-methionine + 5'-deoxyadenosine + an oxidized unknown electron carrier + H+ | cytosol | - | EC042_0864 | -
molybdopterin synthase sulfurylase | a carboxy-adenylated + an [L-cysteine desulfurase]-S-sulfanyl-L-cysteine + a reduced unknown two electron carrier => a thiocarboxylated + an [L-cysteine desulfurase]-L-cysteine + AMP + an oxidized unknown electron carrier + H+ | cytosol | - | EC042_0915 | -
cysteine desulfurase (tRNA sulfurtransferase), PLP-dependent | L-cysteine + an [L-cysteine desulfurase]-L-cysteine => L-alanine + an [L-cysteine desulfurase]-S-sulfanyl-L-cysteine | cytosol | - | EC042_2734 | -
molybdopterin synthase | cyclic pyranopterin phosphate + 2 a thiocarboxylated + H2O => molybdopterin + 2 a small subunit of molybdopterin synthase + 4 H+ | cytosol | - | (EC042_0868) or (EC042_0869) | -

Subsystem: molybdopterin biosynthesis